AGORA2 Escherichia coli KTE13: Valine, leucine, and isoleucine metabolism
Organism: Escherichia coli KTE13
32 reactions and 36 genes.

reaction | equation | compartment | EC | gene rule | PMID
ACOADH2: acyl-CoA dehydrogenase (Isobutiryl-CoA) | 2 isobutyryl-CoA(4-) + O2 => 2 2-Methylprop-2-enoyl-CoA + 2 Water | cytosol | 1.3.8.1 | WAY_RS22115 | -
ALAM: (2S)-alpha-Leucine 2,3-aminomutase | L-leucine <=> (3R)-beta-Leucine | cytosol | - | WAY_RS11980 | -
DHAD1: dihydroxy-acid dehydratase (2,3-dihydroxy-3-methylbutanoate) | (R)-2,3-Dihydroxy-3-methylbutanoate => 3-methyl-2-oxobutanoate + Water | cytosol | 4.2.1.9 | 1169318.3.3983.peg | -
3MOBS: 3-methyl-2-oxobutanoate synthase | 3-Carboxy-3-hydroxy-4-methylpentanoate + Coenzyme A + proton <=> 3-methyl-2-oxobutanoate + Acetyl-CoA + Water | cytosol | 2.3.3.13, 4.1.3.12 | 1169318.3.4698.peg | -
VALTA: Valine Transaminase | 2-Oxoglutarate + L-valine <=> 3-methyl-2-oxobutanoate + L-glutamate | cytosol | 2.6.1.42, 2.6.1.6 | 1169318.3.3982_18.peg | -
VPAMTr: Valine-pyruvate aminotransferase, reversible | Pyruvate + L-valine <=> 3-methyl-2-oxobutanoate + L-alanine | cytosol | 2.6.1.66 | 1169318.3.3706.peg | -
ILETA: Isoleucine Transaminase | 2-Oxoglutarate + L-isoleucine <=> 3-methyl-2-oxopentanoate + L-glutamate | cytosol | 2.6.1.42 | 1169318.3.3982_18.peg | -
OIVD3: 2-oxoisovalerate dehydrogenase (acylating; 3-methyl-2-oxopentanoate) | 3-methyl-2-oxopentanoate + Coenzyme A + Nicotinamide adenine dinucleotide => 2-methylbutanoyl-CoA(4-) + Carbon dioxide + Nicotinamide adenine dinucleotide - reduced | cytosol | 1.2.1.25 | - | -
ACOAD20: (S)-2-methylbutanoyl-CoA:oxygen 2,3-oxidoreductase | 2 2-methylbutanoyl-CoA(4-) + O2 => 2 2-methylcrotonoyl-CoA(4-) + 2 Water | cytosol | 1.3.8.1 | WAY_RS22115 | -
LEUTA: Leucine Transaminase | 2-Oxoglutarate + L-leucine <=> 4-methyl-2-oxopentanoate + L-glutamate | cytosol | 2.6.1.42, 2.6.1.6, 2.6.1.67 | 1169318.3.3982_18.peg | -
OIVD1r: 2-oxoisovalerate dehydrogenase (acylating; 4-methyl-2-oxopentaoate) | 4-methyl-2-oxopentanoate + Coenzyme A + Nicotinamide adenine dinucleotide <=> Carbon dioxide + Isovaleryl-CoA + Nicotinamide adenine dinucleotide - reduced | cytosol | 1.2.1.25 | - | -
HIBD: 3 hydroxyisobutyrate dehydrogenase | 3-hydroxy-2-methylpropanoate + Nicotinamide adenine dinucleotide => 2-methyl-3-oxopropanoate + proton + Nicotinamide adenine dinucleotide - reduced | cytosol | 1.1.1.31 | WAY_RS11625 or WAY_RS03910 | -
IPMD2: (2R,3S)-3-methylmalate:NAD+ oxidoreductase | D-erythro-3-Methylmalate + Nicotinamide adenine dinucleotide => 2-Oxobutanoate + Carbon dioxide + Nicotinamide adenine dinucleotide - reduced | cytosol | - | 1169318.3.4697.peg | -
ACHBPL: (S)-2-Aceto-2-hydroxybutanoate pyruvate-lyase (carboxylating) | 2-Oxobutanoate + Hydroxy ethyl Thiamin diphosphate <=> (S)-2-Aceto-2-hydroxybutanoate + Thiamine diphosphate | cytosol | 2.2.1.6 | 1169318.3.3884_7.peg or 1169318.3.3885_6.peg or 1169318.3.3980_6.peg or 1169318.3.3981_7.peg or 1169318.3.4703_6.peg or 1169318.3.4704_7.peg | -
2AHBUTI: (S)-2-Aceto-2-hydroxybutanoate isomerase | (S)-2-Aceto-2-hydroxybutanoate <=> (R)-3-Hydroxy-3-methyl-2-oxopentanoate | cytosol | 1.1.1.86, 5.4.99.3 | (WP_000024951.1 or WAY_RS04275) or (WAY_RS04275 or WP_000024951.1) | -
23DHMPO: (R)-2,3-Dihydroxy-3-methylpentanoate:NADP+ oxidoreductase | (R)-2,3-Dihydroxy-3-methylpentanoate + Nicotinamide adenine dinucleotide phosphate <=> (R)-3-Hydroxy-3-methyl-2-oxopentanoate + proton + Nicotinamide adenine dinucleotide phosphate - reduced | cytosol | 1.1.1.86 | (WP_000024951.1 or WAY_RS04275) or (WP_000024951.1 or WAY_RS04275) | -
KARA2: ketol-acid reductoisomerase (2-Acetolactate) | (S)-2-Aceto-2-hydroxybutanoate + proton + Nicotinamide adenine dinucleotide phosphate - reduced <=> (R)-2,3-Dihydroxy-3-methylpentanoate + Nicotinamide adenine dinucleotide phosphate | cytosol | 1.1.1.86 | 1169318.3.3988.peg | -
DHAD2: Dihydroxy-acid dehydratase (2,3-dihydroxy-3-methylpentanoate) | (R)-2,3-Dihydroxy-3-methylpentanoate => 3-methyl-2-oxopentanoate + Water | cytosol | 4.2.1.9 | 1169318.3.3983.peg | -
ACLS_a: pyruvatethiamin diphosphate acetaldehydetransferase | proton + Pyruvate + Thiamine diphosphate => Carbon dioxide + Hydroxy ethyl Thiamin diphosphate | cytosol | 2.2.1.6 | ((WP_001252744.1 or WAY_RS04305 or WAY_RS04790 or WAY_RS00860) and (WAY_RS04310 or WAY_RS00865 or WAY_RS04785)) or (WAY_RS00695 or WP_000003820.1) or WP_000168480.1 | -
ACLS_b: 2-Acetolactate pyruvate-lyase (carboxylating) | (S)-2-Acetolactate + Thiamine diphosphate <=> Hydroxy ethyl Thiamin diphosphate + Pyruvate | cytosol | 2.2.1.6 | 1169318.3.3884_7.peg or 1169318.3.3885_6.peg or 1169318.3.3980_6.peg or 1169318.3.3981_7.peg or 1169318.3.4703_6.peg or 1169318.3.4704_7.peg | -
ACLS: acetolactate synthase | proton + 2 Pyruvate => (S)-2-Acetolactate + Carbon dioxide | cytosol | 2.2.1.6 | WP_000168480.1 | -
ALACI: (S)-2-Acetolactate isomerase | (S)-2-Acetolactate <=> 2-Oxo-3-hydroxyisovalerate | cytosol | 5.4.99.3, 1.1.1.86 | 1169318.3.3988.peg | -
KARA3: ketol-acid reductoisomerase (2,3-dihydroxy-3-methylbutanoate) | (R)-2,3-Dihydroxy-3-methylbutanoate + Nicotinamide adenine dinucleotide phosphate <=> 2-Oxo-3-hydroxyisovalerate + proton + Nicotinamide adenine dinucleotide phosphate - reduced | cytosol | 1.1.1.86 | 1169318.3.3988.peg | -
KARA1: ketol-acid reductoisomerase (2,3-dihydroxy-3-methylbutanoate) | (R)-2,3-Dihydroxy-3-methylbutanoate + Nicotinamide adenine dinucleotide phosphate <=> (S)-2-Acetolactate + proton + Nicotinamide adenine dinucleotide phosphate - reduced | cytosol | 1.1.1.86 | 1169318.3.3988.peg | -
LPAMS: Lipoamide synthase | S-Acetyldihydrolipoamide + Thiamine diphosphate => Hydroxy ethyl Thiamin diphosphate + lipoamide | cytosol | 1.2.4.1 | WAY_RS00695 or WP_000003820.1 | -
IPMDr: 3-isopropylmalate dehydrogenase (EC 1.1.1.85) | 3-Carboxy-2-hydroxy-4-methylpentanoate + Nicotinamide adenine dinucleotide <=> 3-Carboxy-4-methyl-2-oxopentanoate + proton + Nicotinamide adenine dinucleotide - reduced | cytosol | 1.1.1.85 | 1169318.3.4697.peg | -
OMCDC: 2-Oxo-4-methyl-3-carboxypentanoate decarboxylation | 3-Carboxy-4-methyl-2-oxopentanoate + proton => 4-methyl-2-oxopentanoate + Carbon dioxide | cytosol | 1.1.1.85 | - | -
IPPMIa: 3-isopropylmalate dehydratase | 3-Carboxy-2-hydroxy-4-methylpentanoate <=> 2-Isopropylmaleate + Water | cytosol | 4.2.1.33 | 1169318.3.4695_16.peg or 1169318.3.4696_15.peg | -
IPPMIb: 2-isopropylmalate hydratase | 2-Isopropylmaleate + Water <=> 3-Carboxy-3-hydroxy-4-methylpentanoate | cytosol | 4.2.1.33 | 1169318.3.4695_16.peg or 1169318.3.4696_15.peg | -
MACCOAT: 2-Methylacetyl-CoA thiolase | 2-methylacetoacetyl-CoA(4-) + Coenzyme A => Acetyl-CoA + Propanoyl-CoA | cytosol | 2.3.1.16 | WP_000438729.1 or WP_000531990.1 or WAY_RS11620 or WAY_RS03915 | -
MMCD: Methylmalonyl Coenzyme A Decarboxylase | proton + (S)-methylmalonyl-CoA(5-) => Carbon dioxide + Propanoyl-CoA | cytosol | 4.1.1.9 | WAY_RS08705 or WP_000122080.1 | -
MMCOAHL: (2R,3S)-2-methylmalyl-CoA hydro-lyase (2-methylfumaryl-CoA-forming) | L-erythro-3-Methylmalyl-CoA <=> Water + proton + Mesaconyl-CoA | cytosol | - | WAY_RS03910 or WAY_RS11625 | -